One subsystem of P3_E10 (Mvgnu/glyclact), a genome-scale metabolic model of an organism or community that the file does not name: 11 reactions and 7 genes.
The model file names no subsystems; reactions are grouped by the subsystem or pathway that their identifiers have in BiGG, VMH, KEGG or MetaCyc, so a group may be only a fragment of its pathway.

1. D Amino acid dehydrogenase
   Flavin adenine dinucleotide oxidized + H2O + D-Lysine → 6-Amino-2-oxohexanoate + Flavin adenine dinucleotide reduced + Ammonium  (cytosol)
   Genes: CIOKGNMK_04390

2. PPD2CSPp spontaneous cyclization reaction
   6-Amino-2-oxohexanoate → Delta1-Piperideine-2-carboxylate + H2O  (cytosol)
   Genes: none (spontaneous)

3. L PipecolateNADP 2 oxidoreductase, EC 1.5.1.1, 1.5.1.21, 1.5.1.25
   Delta1-Piperideine-2-carboxylate + H+ + Nicotinamide adenine dinucleotide phosphate - reduced → L-pipecolic acid; piperidine-2-carboxylic acid + Nicotinamide adenine dinucleotide phosphate  (cytosol)
   Genes: CIOKGNMK_03895

4. L Pipecolateoxygen 1 6 oxidoreductase, EC 1.5.3.7
   L-pipecolic acid; piperidine-2-carboxylic acid + O2 → Hydrogen peroxide + H+ + 2,3,4,5-Tetrahydropyridine-2-carboxylate  (cytosol)

5. AAPSAS, EC 1.2.1.31, 1.4.1.18
   H2O + H+ + 2,3,4,5-Tetrahydropyridine-2-carboxylate ⇌ L 2 Aminoadipate 6 semialdehyde  (cytosol)
   Genes: none (spontaneous)

6. L-aminoadipate-semialdehyde dehydrogenase (NADH), EC 1.2.1.31
   L 2 Aminoadipate 6 semialdehyde + H2O + Nicotinamide adenine dinucleotide → L 2 Aminoadipate + 2 H+ + Nicotinamide adenine dinucleotide - reduced  (cytosol)

7. 2 aminoadipate transaminase, EC 2.6.1.39
   2 Oxoadipate + L-Glutamate ⇌ L 2 Aminoadipate + 2-Oxoglutarate  (cytosol)
   Genes: CIOKGNMK_01871

8. 5-aminopentanoate:2-oxoglutarate aminotransferase, EC 2.6.1.48
   5-Aminopentanoate + 2-Oxoglutarate ⇌ L-Glutamate + 5-Oxopentanoate  (cytosol)
   Genes: CIOKGNMK_01566

9. Glutarate-semialdehyde:NAD+ oxidoreductase, EC 1.2.1.20
   H2O + Nicotinamide adenine dinucleotide + 5-Oxopentanoate ⇌ Glutarate + 2 H+ + Nicotinamide adenine dinucleotide - reduced  (cytosol)
   Genes: CIOKGNMK_01382 or CIOKGNMK_01577

10. Glutaryl-CoA synthetase, EC 6.2.1.6
   ATP + Coenzyme A + Glutarate → ADP + Glutaryl-CoA mitochondria + Phosphate  (cytosol)
   Genes: CIOKGNMK_04804

11. Glutaryl-CoA dehydrogenase (citosol), EC 1.3.8.6, 1.3.99.7
   Flavin adenine dinucleotide oxidized + Glutaryl-CoA mitochondria + H+ → Crotonoyl-CoA + CO2 + Flavin adenine dinucleotide reduced  (cytosol)

Genes: CIOKGNMK_03895, CIOKGNMK_01871, CIOKGNMK_01566, CIOKGNMK_04390, CIOKGNMK_04804, CIOKGNMK_01382, CIOKGNMK_01577

Subsystem: Lysine metabolism